One subsystem of AGORA 1.03 Ruminococcus sp. SR1/5, a genome-scale metabolic model of Ruminococcus sp. SR1/5: 165 reactions and 27 genes (part 2 of 2).

84. Lysophospholipase L1 (2-acylglycerophosphotidate, n-C14:0)
   1-tetradecanoyl-sn-glycerol 3-phosphate + H2O → Glycerol 3-phosphate + H+ + tetradecanoate (n-C14:0)  (cytosol)
   Genes: 657323.3.peg.1110 or (657323.3.peg.26 and 657323.3.peg.27) or 657323.3.peg.781

85. glycerol-3-phosphate acyltransferase (C14:1), EC 2.3.1.15
   Glycerol 3-phosphate + cis-tetradec-7-enoyl-[acyl-carrier protein] (n-C14:1) → 1-tetradec-7-enoyl-sn-glycerol 3-phosphate + acyl carrier protein  (cytosol)
   Genes: 657323.3.peg.792 and 657323.3.peg.793 and 657323.3.peg.878

86. 1-tetradec-7-enoyl-sn-glycerol 3-phosphate O-acyltransferase (n-C14:1), EC 2.3.1.51
   1-tetradec-7-enoyl-sn-glycerol 3-phosphate + cis-tetradec-7-enoyl-[acyl-carrier protein] (n-C14:1) → acyl carrier protein + 1,2-ditetradec-7-enoyl-sn-glycerol 3-phosphate  (cytosol)
   Genes: 657323.3.peg.2567 or 657323.3.peg.920

87. CDP-diacylglycerol synthetase (n-C14:1), EC 2.7.7.41
   CTP + H+ + 1,2-ditetradec-7-enoyl-sn-glycerol 3-phosphate → CDP-1,2-ditetradec-7-enoylglycerol + Diphosphate  (cytosol)
   Genes: 657323.3.peg.2825

88. Phosphatidylglycerol synthase (n-C14:1)
   CDP-1,2-ditetradec-7-enoylglycerol + Glycerol 3-phosphate → CMP + H+ + Phosphatidylglycerophosphate (ditetradec-7-enoyl, n-C14:1)  (cytosol)
   Genes: 657323.3.peg.2474 or 657323.3.peg.737

89. Phosphatidylserine syntase (n-C14:1)
   CDP-1,2-ditetradec-7-enoylglycerol + L-serine → CMP + H+ + phosphatidylserine (ditetradec-7-enoyl, n-C14:1)  (cytosol)
   Genes: 657323.3.peg.3063

90. Phosphatidylserine decarboxylase (n-C14:1)
   H+ + phosphatidylserine (ditetradec-7-enoyl, n-C14:1) → CO2 + phosphatidylethanolamine (ditetradec-7-enoyl, n-C14:1)  (cytosol)
   Genes: 657323.3.peg.3064

91. Lysophospholipase L1 (2-acylglycerophosphotidate, n-C14:1)
   1-tetradec-7-enoyl-sn-glycerol 3-phosphate + H2O → Glycerol 3-phosphate + H+ + tetradecenoate (n-C14:1)  (cytosol)
   Genes: 657323.3.peg.1110 or (657323.3.peg.26 and 657323.3.peg.27) or 657323.3.peg.781

92. glycerol-3-phosphate acyltransferase (C16:0), EC 2.3.1.15
   Glycerol 3-phosphate + Palmitoyl-ACP (n-C16:0ACP) → 1-hexadecanoyl-sn-glycerol 3-phosphate + acyl carrier protein  (cytosol)
   Genes: 657323.3.peg.792 and 657323.3.peg.793 and 657323.3.peg.878

93. 1-hexadecanoyl-sn-glycerol 3-phosphate O-acyltransferase (n-C16:0), EC 2.3.1.51
   1-hexadecanoyl-sn-glycerol 3-phosphate + Palmitoyl-ACP (n-C16:0ACP) → acyl carrier protein + 1,2-dihexadecanoyl-sn-glycerol 3-phosphate  (cytosol)
   Genes: 657323.3.peg.2567 or 657323.3.peg.920

94. Lysophospholipase L1 (2-acylglycerophosphotidate, n-C16:0)
   1-hexadecanoyl-sn-glycerol 3-phosphate + H2O → Glycerol 3-phosphate + H+ + Hexadecanoate (n-C16:0)  (cytosol)
   Genes: 657323.3.peg.1110 or (657323.3.peg.26 and 657323.3.peg.27) or 657323.3.peg.781

95. glycerol-3-phosphate acyltransferase (C16:1), EC 2.3.1.15
   Glycerol 3-phosphate + cis-hexadec-9-enoyl-[acyl-carrier protein] (n-C16:1) → 1-hexadec-9-enoyl-sn-glycerol 3-phosphate + acyl carrier protein  (cytosol)
   Genes: 657323.3.peg.792 and 657323.3.peg.793 and 657323.3.peg.878

96. 1-hexadec-7-enoyl-sn-glycerol 3-phosphate O-acyltransferase (n-C16:1), EC 2.3.1.51
   1-hexadec-9-enoyl-sn-glycerol 3-phosphate + cis-hexadec-9-enoyl-[acyl-carrier protein] (n-C16:1) → acyl carrier protein + 1,2-dihexadec-9-enoyl-sn-glycerol 3-phosphate  (cytosol)
   Genes: 657323.3.peg.2567 or 657323.3.peg.920

97. CDP-diacylglycerol synthetase (n-C16:1), EC 2.7.7.41
   CTP + H+ + 1,2-dihexadec-9-enoyl-sn-glycerol 3-phosphate → CDP-1,2-dihexadec-9-enoylglycerol + Diphosphate  (cytosol)
   Genes: 657323.3.peg.2825

98. Phosphatidylglycerol synthase (n-C16:1), EC 2.7.8.5
   CDP-1,2-dihexadec-9-enoylglycerol + Glycerol 3-phosphate → CMP + H+ + Phosphatidylglycerophosphate (dihexadec-9-enoyl, n-C16:1)  (cytosol)
   Genes: 657323.3.peg.2474 or 657323.3.peg.737

99. Phosphatidylserine syntase (n-C16:1), EC 2.7.8.8
   CDP-1,2-dihexadec-9-enoylglycerol + L-serine → CMP + H+ + phosphatidylserine (dihexadec-9-enoyl, n-C16:1)  (cytosol)
   Genes: 657323.3.peg.3063

100. Phosphatidylserine decarboxylase (n-C16:1), EC 4.1.1.65
   H+ + phosphatidylserine (dihexadec-9-enoyl, n-C16:1) → CO2 + phosphatidylethanolamine (dihexadec-9enoyl, n-C16:1)  (cytosol)
   Genes: 657323.3.peg.3064

101. Lysophospholipase L1 (2-acylglycerophosphotidate, n-C16:1)
   1-hexadec-9-enoyl-sn-glycerol 3-phosphate + H2O → Glycerol 3-phosphate + H+ + Hexadecenoate (n-C16:1)  (cytosol)
   Genes: 657323.3.peg.1110 or (657323.3.peg.26 and 657323.3.peg.27) or 657323.3.peg.781

102. glycerol-3-phosphate acyltransferase (C18:0), EC 2.3.1.15
   Glycerol 3-phosphate + Octadecanoyl-ACP (n-C18:0ACP) → 1-octadecanoyl-sn-glycerol 3-phosphate + acyl carrier protein  (cytosol)
   Genes: 657323.3.peg.792 and 657323.3.peg.793 and 657323.3.peg.878

103. 1-octadecanoyl-sn-glycerol 3-phosphate O-acyltransferase (n-C18:0), EC 2.3.1.51
   1-octadecanoyl-sn-glycerol 3-phosphate + Octadecanoyl-ACP (n-C18:0ACP) → acyl carrier protein + 1,2-dioctadecanoyl-sn-glycerol 3-phosphate  (cytosol)
   Genes: 657323.3.peg.2567 or 657323.3.peg.920

104. Lysophospholipase L1 (2-acylglycerophosphotidate, n-C18:0)
   1-octadecanoyl-sn-glycerol 3-phosphate + H2O → Glycerol 3-phosphate + H+ + octadecanoate (n-C18:0)  (cytosol)
   Genes: 657323.3.peg.1110 or (657323.3.peg.26 and 657323.3.peg.27) or 657323.3.peg.781

105. glycerol-3-phosphate acyltransferase (C18:1), EC 2.3.1.15
   Glycerol 3-phosphate + cis-octadec-11-enoyl-[acyl-carrier protein] (n-C18:1) → 1-octadec-11-enoyl-sn-glycerol 3-phosphate + acyl carrier protein  (cytosol)
   Genes: 657323.3.peg.792 and 657323.3.peg.793 and 657323.3.peg.878

106. 1-octadec-7-enoyl-sn-glycerol 3-phosphate O-acyltransferase (n-C18:1), EC 2.3.1.51
   1-octadec-11-enoyl-sn-glycerol 3-phosphate + cis-octadec-11-enoyl-[acyl-carrier protein] (n-C18:1) → acyl carrier protein + 1,2-dioctadec-11-enoyl-sn-glycerol 3-phosphate  (cytosol)
   Genes: 657323.3.peg.2567 or 657323.3.peg.920

107. CDP-diacylglycerol synthetase (n-C18:1), EC 2.7.7.41
   CTP + H+ + 1,2-dioctadec-11-enoyl-sn-glycerol 3-phosphate → CDP-1,2-dioctadec-11-enoylglycerol + Diphosphate  (cytosol)
   Genes: 657323.3.peg.2825

108. Phosphatidylglycerol synthase (n-C18:1), EC 2.7.8.5
   CDP-1,2-dioctadec-11-enoylglycerol + Glycerol 3-phosphate → CMP + H+ + Phosphatidylglycerophosphate (dioctadec-11-enoyl, n-C18:1)  (cytosol)
   Genes: 657323.3.peg.2474 or 657323.3.peg.737

109. Phosphatidylserine syntase (n-C18:1), EC 2.7.8.8
   CDP-1,2-dioctadec-11-enoylglycerol + L-serine → CMP + H+ + phosphatidylserine (dioctadec-11-enoyl, n-C18:1)  (cytosol)
   Genes: 657323.3.peg.3063

110. Phosphatidylserine decarboxylase (n-C18:1), EC 4.1.1.65
   H+ + phosphatidylserine (dioctadec-11-enoyl, n-C18:1) → CO2 + phosphatidylethanolamine (dioctadec-11-enoyl, n-C18:1)  (cytosol)
   Genes: 657323.3.peg.3064

111. Lysophospholipase L1 (2-acylglycerophosphotidate, n-C18:1)
   1-octadec-11-enoyl-sn-glycerol 3-phosphate + H2O → Glycerol 3-phosphate + H+ + octadecenoate (n-C18:1)  (cytosol)
   Genes: 657323.3.peg.1110 or (657323.3.peg.26 and 657323.3.peg.27) or 657323.3.peg.781

112. glycerol-3-phosphate cytidylyltransferase, EC 2.7.7.39
   CTP + Glycerol 3-phosphate + H+ → CDPglycerol + Diphosphate  (cytosol)
   Genes: 657323.3.peg.898

113. Glycerol-3-Phosphate Dehydrogenase (NAD), EC 1.1.1.8, 1.1.1.94
   Glycerol 3-phosphate + NAD+ ⇌ Dihydroxyacetone phosphate + H+ + NADH  (cytosol)
   Genes: 657323.3.peg.876 and 657323.3.peg.877

114. glycerol-3-phosphate dehydrogenase (NADP), EC 1.1.1.94
   Glycerol 3-phosphate + NADP+ ⇌ Dihydroxyacetone phosphate + H+ + NADPH  (cytosol)
   Genes: 657323.3.peg.876 and 657323.3.peg.877

115. diacylglycerol kinase (n-C12:0)
   1,2-Diacyl-sn-glycerol (didodecanoyl, n-C12:0) + ATP → ADP + H+ + 1,2-didodecanoyl-sn-glycerol 3-phosphate  (cytosol)
   Genes: 657323.3.peg.1811

116. diacylglycerol kinase (n-C14:0)
   1,2-Diacyl-sn-glycerol (ditetradecanoyl, n-C14:0) + ATP → ADP + H+ + 1,2-ditetradecanoyl-sn-glycerol 3-phosphate  (cytosol)
   Genes: 657323.3.peg.1811

117. diacylglycerol kinase (n-C14:1)
   1,2-Diacyl-sn-glycerol (ditetradec-7-enoyl, n-C14:1) + ATP → ADP + H+ + 1,2-ditetradec-7-enoyl-sn-glycerol 3-phosphate  (cytosol)
   Genes: 657323.3.peg.1811

118. diacylglycerol kinase (n-C16:0), EC 2.7.1.107
   1,2-Diacyl-sn-glycerol (dihexadecanoyl, n-C16:0) + ATP → ADP + H+ + 1,2-dihexadecanoyl-sn-glycerol 3-phosphate  (cytosol)
   Genes: 657323.3.peg.1811

119. diacylglycerol kinase (n-C16:1)
   1,2-Diacyl-sn-glycerol (dihexadec-9-enoyl, n-C16:1) + ATP → ADP + H+ + 1,2-dihexadec-9-enoyl-sn-glycerol 3-phosphate  (cytosol)
   Genes: 657323.3.peg.1811

120. diacylglycerol kinase (n-C18:0)
   1,2-Diacyl-sn-glycerol (dioctadecanoyl, n-C18:0) + ATP → ADP + H+ + 1,2-dioctadecanoyl-sn-glycerol 3-phosphate  (cytosol)
   Genes: 657323.3.peg.1811

121. diacylglycerol kinase (n-C18:1)
   1,2-Diacyl-sn-glycerol (dioctadec-11-enoyl, n-C18:1) + ATP → ADP + H+ + 1,2-dioctadec-11-enoyl-sn-glycerol 3-phosphate  (cytosol)
   Genes: 657323.3.peg.1811

122. Glycerophosphodiester Phosphodiesterase (Glycerophosphocholine), EC 3.1.4.2, 3.1.4.46
   sn-Glycero-3-phosphocholine + H2O → Choline + Glycerol 3-phosphate + H+  (cytosol)
   Genes: 657323.3.peg.3666

123. anteisoheptadecanoyl-Diacylglycerol kinase
   1,2-Dianteisoheptadecanoyl-sn-glycerol + ATP → ADP + H+ + 1,2-dianteisoheptadecanoyl-sn-glycerol 3-phosphate (14-methyl-hexadecanoyl, anteiso-C17)  (cytosol)
   Genes: 657323.3.peg.1811

124. anteisopentadecanoyl-Diacylglycerol kinase
   1,2-Dianteisopentadecanoyl-sn-glycerol + ATP → ADP + H+ + 1,2-dianteisopentadecanoyl-sn-glycerol 3-phosphate (12-methyl-tetradecanoyl, anteiso-C15)  (cytosol)
   Genes: 657323.3.peg.1811

125. isoheptadecanoyl-Diacylglycerol kinase
   1,2-Diisoheptadecanoyl-sn-glycerol + ATP → ADP + H+ + 1,2-diisoheptadecanoyl-sn-glycerol 3-phosphate (15-methyl-hexadecanoyl, iso-C17)  (cytosol)
   Genes: 657323.3.peg.1811

126. isohexadecanoyl-Diacylglycerol kinase
   1,2-Diisohexadecanoyl-sn-glycerol + ATP → ADP + H+ + 1,2-diisohexadecanoyl-sn-glycerol 3-phosphate (14-methyl-pentadecanoyl, iso-C16)  (cytosol)
   Genes: 657323.3.peg.1811

127. isopentadecanoyl-Diacylglycerol kinase
   1,2-Diisopentadecanoyl-sn-glycerol + ATP → ADP + H+ + 1,2-diisopentadecanoyl-sn-glycerol 3-phosphate (13-methyl-tetradecanoyl, iso-C15)  (cytosol)
   Genes: 657323.3.peg.1811

128. isotetradecanoyl-Diacylglycerol kinase
   1,2-Diisotetradecanoyl-sn-glycerol + ATP → ADP + H+ + 1,2-diisotetradecanoyl-sn-glycerol 3-phosphate (12-methyl-tridecanoyl, iso-C14)  (cytosol)
   Genes: 657323.3.peg.1811

129. Lysophospholipase L1 (2-acylglycerophosphoethanolamine, n-C12:0)
   1-Acyl-sn-glycero-3-phosphoethanolamine (n-C12:0) + H2O → laurate + sn-Glycero-3-phosphoethanolamine + H+  (cytosol)
   Genes: 657323.3.peg.1110 or (657323.3.peg.26 and 657323.3.peg.27) or 657323.3.peg.781

130. Glycerophosphodiester phosphodiesterase (Glycerophosphoethanolamine), EC 3.1.4.2, 3.1.4.46
   sn-Glycero-3-phosphoethanolamine + H2O → Ethanolamine + Glycerol 3-phosphate + H+  (cytosol)
   Genes: 657323.3.peg.3666

131. Lysophospholipase L1 (2-acylglycerophosphoethanolamine, n-C14:0)
   1-Acyl-sn-glycero-3-phosphoethanolamine (n-C14:0) + H2O → sn-Glycero-3-phosphoethanolamine + H+ + tetradecanoate (n-C14:0)  (cytosol)
   Genes: 657323.3.peg.1110 or (657323.3.peg.26 and 657323.3.peg.27) or 657323.3.peg.781

132. Lysophospholipase L1 (2-acylglycerophosphoethanolamine, n-C14:1)
   1-Acyl-sn-glycero-3-phosphoethanolamine (n-C14:1) + H2O → sn-Glycero-3-phosphoethanolamine + H+ + tetradecenoate (n-C14:1)  (cytosol)
   Genes: 657323.3.peg.1110 or (657323.3.peg.26 and 657323.3.peg.27) or 657323.3.peg.781

133. Lysophospholipase L1 (2-acylglycerophosphoethanolamine, n-C16:0)
   1-Acyl-sn-glycero-3-phosphoethanolamine (n-C16:0) + H2O → sn-Glycero-3-phosphoethanolamine + H+ + Hexadecanoate (n-C16:0)  (cytosol)
   Genes: 657323.3.peg.1110 or (657323.3.peg.26 and 657323.3.peg.27) or 657323.3.peg.781

134. Lysophospholipase L1 (2-acylglycerophosphoethanolamine, n-C16:1)
   1-Acyl-sn-glycero-3-phosphoethanolamine (n-C16:1) + H2O → sn-Glycero-3-phosphoethanolamine + H+ + Hexadecenoate (n-C16:1)  (cytosol)
   Genes: 657323.3.peg.1110 or (657323.3.peg.26 and 657323.3.peg.27) or 657323.3.peg.781

135. Lysophospholipase L1 (2-acylglycerophosphoethanolamine, n-C18:0)
   1-Acyl-sn-glycero-3-phosphoethanolamine (n-C18:0) + H2O → sn-Glycero-3-phosphoethanolamine + H+ + octadecanoate (n-C18:0)  (cytosol)
   Genes: 657323.3.peg.1110 or (657323.3.peg.26 and 657323.3.peg.27) or 657323.3.peg.781

136. Lysophospholipase L1 (2-acylglycerophosphoethanolamine, n-C18:1)
   1-Acyl-sn-glycero-3-phosphoethanolamine (n-C18:1) + H2O → sn-Glycero-3-phosphoethanolamine + H+ + octadecenoate (n-C18:1)  (cytosol)
   Genes: 657323.3.peg.1110 or (657323.3.peg.26 and 657323.3.peg.27) or 657323.3.peg.781

137. Lysophospholipase L1 (2-acylglycerophosphoglycerol, n-C12:0)
   1-Acyl-sn-glycero-3-phosphoglycerol (n-C12:0) + H2O → laurate + Glycerophosphoglycerol + H+  (cytosol)
   Genes: 657323.3.peg.1110 or (657323.3.peg.26 and 657323.3.peg.27) or 657323.3.peg.781

138. Glycerophosphodiester phosphodiesterase (Glycerophosphoglycerol), EC 3.1.4.46
   Glycerophosphoglycerol + H2O → Glycerol 3-phosphate + Glycerol + H+  (cytosol)
   Genes: 657323.3.peg.3666

139. Lysophospholipase L1 (2-acylglycerophosphoglycerol, n-C14:0)
   1-Acyl-sn-glycero-3-phosphoglycerol (n-C14:0) + H2O → Glycerophosphoglycerol + H+ + tetradecanoate (n-C14:0)  (cytosol)
   Genes: 657323.3.peg.1110 or (657323.3.peg.26 and 657323.3.peg.27) or 657323.3.peg.781

140. Lysophospholipase L1 (2-acylglycerophosphoglycerol, n-C14:1)
   1-Acyl-sn-glycero-3-phosphoglycerol (n-C14:1) + H2O → Glycerophosphoglycerol + H+ + tetradecenoate (n-C14:1)  (cytosol)
   Genes: 657323.3.peg.1110 or (657323.3.peg.26 and 657323.3.peg.27) or 657323.3.peg.781

141. Lysophospholipase L1 (2-acylglycerophosphoglycerol, n-C16:0)
   1-Acyl-sn-glycero-3-phosphoglycerol (n-C16:0) + H2O → Glycerophosphoglycerol + H+ + Hexadecanoate (n-C16:0)  (cytosol)
   Genes: 657323.3.peg.1110 or (657323.3.peg.26 and 657323.3.peg.27) or 657323.3.peg.781

142. Lysophospholipase L1 (2-acylglycerophosphoglycerol, n-C16:1)
   1-Acyl-sn-glycero-3-phosphoglycerol (n-C16:1) + H2O → Glycerophosphoglycerol + H+ + Hexadecenoate (n-C16:1)  (cytosol)
   Genes: 657323.3.peg.1110 or (657323.3.peg.26 and 657323.3.peg.27) or 657323.3.peg.781

143. Lysophospholipase L1 (2-acylglycerophosphoglycerol, n-C18:0)
   1-Acyl-sn-glycero-3-phosphoglycerol (n-C18:0) + H2O → Glycerophosphoglycerol + H+ + octadecanoate (n-C18:0)  (cytosol)
   Genes: 657323.3.peg.1110 or (657323.3.peg.26 and 657323.3.peg.27) or 657323.3.peg.781

144. Lysophospholipase L1 (2-acylglycerophosphoglycerol, n-C18:1)
   1-Acyl-sn-glycero-3-phosphoglycerol (n-C18:1) + H2O → Glycerophosphoglycerol + H+ + octadecenoate (n-C18:1)  (cytosol)
   Genes: 657323.3.peg.1110 or (657323.3.peg.26 and 657323.3.peg.27) or 657323.3.peg.781

145. Lysophospholipase L2 (2-acylglycerophosphotidate, n-C12:0), EC 3.1.1.5
   2-dodecanoyl-sn-glycerol 3-phosphate + H2O → laurate + Glycerol 3-phosphate + 2 H+  (cytosol)
   Genes: 657323.3.peg.1110 or (657323.3.peg.26 and 657323.3.peg.27) or 657323.3.peg.781

146. Lysophospholipase L2 (2-acylglycerophosphotidate, n-C14:0), EC 3.1.1.5
   2-tetradecanoyl-sn-glycerol 3-phosphate + H2O → Glycerol 3-phosphate + 2 H+ + tetradecanoate (n-C14:0)  (cytosol)
   Genes: 657323.3.peg.1110 or (657323.3.peg.26 and 657323.3.peg.27) or 657323.3.peg.781

147. Lysophospholipase L2 (2-acylglycerophosphotidate, n-C14:1), EC 3.1.1.5
   2-tetradec-7-enoyl-sn-glycerol 3-phosphate + H2O → Glycerol 3-phosphate + 2 H+ + tetradecenoate (n-C14:1)  (cytosol)
   Genes: 657323.3.peg.1110 or (657323.3.peg.26 and 657323.3.peg.27) or 657323.3.peg.781

148. Lysophospholipase L2 (2-acylglycerophosphotidate, n-C16:0), EC 3.1.1.5
   2-hexadecanoyl-sn-glycerol 3-phosphate + H2O → Glycerol 3-phosphate + 2 H+ + Hexadecanoate (n-C16:0)  (cytosol)
   Genes: 657323.3.peg.1110 or (657323.3.peg.26 and 657323.3.peg.27) or 657323.3.peg.781

149. Lysophospholipase L2 (2-acylglycerophosphotidate, n-C16:1)
   2-hexadec-9-enoyl-sn-glycerol 3-phosphate + H2O → Glycerol 3-phosphate + 2 H+ + Hexadecenoate (n-C16:1)  (cytosol)
   Genes: 657323.3.peg.1110 or (657323.3.peg.26 and 657323.3.peg.27) or 657323.3.peg.781

150. Lysophospholipase L2 (2-acylglycerophosphotidate, n-C18:0), EC 3.1.1.5
   2-octadecanoyl-sn-glycerol 3-phosphate + H2O → Glycerol 3-phosphate + 2 H+ + octadecanoate (n-C18:0)  (cytosol)
   Genes: 657323.3.peg.1110 or (657323.3.peg.26 and 657323.3.peg.27) or 657323.3.peg.781

151. Lysophospholipase L2 (2-acylglycerophosphotidate, n-C18:1)
   2-octadec-11-enoyl-sn-glycerol 3-phosphate + H2O → Glycerol 3-phosphate + 2 H+ + octadecenoate (n-C18:1)  (cytosol)
   Genes: 657323.3.peg.1110 or (657323.3.peg.26 and 657323.3.peg.27) or 657323.3.peg.781

152. Lysophospholipase L2 (2-acylglycerophosphoethanolamine, n-C12:0)
   2-Acyl-sn-glycero-3-phosphoethanolamine (n-C12:0) + H2O → laurate + sn-Glycero-3-phosphoethanolamine + H+  (cytosol)
   Genes: 657323.3.peg.1110 or (657323.3.peg.26 and 657323.3.peg.27) or 657323.3.peg.781

153. Lysophospholipase L2 (2-acylglycerophosphoethanolamine, n-C14:0)
   2-Acyl-sn-glycero-3-phosphoethanolamine (n-C14:0) + H2O → sn-Glycero-3-phosphoethanolamine + H+ + tetradecanoate (n-C14:0)  (cytosol)
   Genes: 657323.3.peg.1110 or (657323.3.peg.26 and 657323.3.peg.27) or 657323.3.peg.781

154. Lysophospholipase L2 (2-acylglycerophosphoethanolamine, n-C14:1)
   2-Acyl-sn-glycero-3-phosphoethanolamine (n-C14:1) + H2O → sn-Glycero-3-phosphoethanolamine + H+ + tetradecenoate (n-C14:1)  (cytosol)
   Genes: 657323.3.peg.1110 or (657323.3.peg.26 and 657323.3.peg.27) or 657323.3.peg.781

155. Lysophospholipase L2 (2-acylglycerophosphoethanolamine, n-C16:0), EC 3.1.1.5
   2-Acyl-sn-glycero-3-phosphoethanolamine (n-C16:0) + H2O → sn-Glycero-3-phosphoethanolamine + H+ + Hexadecanoate (n-C16:0)  (cytosol)
   Genes: 657323.3.peg.1110 or (657323.3.peg.26 and 657323.3.peg.27) or 657323.3.peg.781

156. Lysophospholipase L2 (2-acylglycerophosphoethanolamine, n-C16:1)
   2-Acyl-sn-glycero-3-phosphoethanolamine (n-C16:1) + H2O → sn-Glycero-3-phosphoethanolamine + H+ + Hexadecenoate (n-C16:1)  (cytosol)
   Genes: 657323.3.peg.1110 or (657323.3.peg.26 and 657323.3.peg.27) or 657323.3.peg.781

157. Lysophospholipase L2 (2-acylglycerophosphoethanolamine, n-C18:0), EC 3.1.1.5
   2-Acyl-sn-glycero-3-phosphoethanolamine (n-C18:0) + H2O → sn-Glycero-3-phosphoethanolamine + H+ + octadecanoate (n-C18:0)  (cytosol)
   Genes: 657323.3.peg.1110 or (657323.3.peg.26 and 657323.3.peg.27) or 657323.3.peg.781

158. Lysophospholipase L2 (2-acylglycerophosphoethanolamine, n-C18:1)
   2-Acyl-sn-glycero-3-phosphoethanolamine (n-C18:1) + H2O → sn-Glycero-3-phosphoethanolamine + H+ + octadecenoate (n-C18:1)  (cytosol)
   Genes: 657323.3.peg.1110 or (657323.3.peg.26 and 657323.3.peg.27) or 657323.3.peg.781

159. Lysophospholipase L2 (2-acylglycerophosphoglycerol, n-C12:0)
   2-Acyl-sn-glycero-3-phosphoglycerol (n-C12:0) + H2O → laurate + Glycerophosphoglycerol + H+  (cytosol)
   Genes: 657323.3.peg.1110 or (657323.3.peg.26 and 657323.3.peg.27) or 657323.3.peg.781

160. Lysophospholipase L2 (2-acylglycerophosphoglycerol, n-C14:0)
   2-Acyl-sn-glycero-3-phosphoglycerol (n-C14:0) + H2O → Glycerophosphoglycerol + H+ + tetradecanoate (n-C14:0)  (cytosol)
   Genes: 657323.3.peg.1110 or (657323.3.peg.26 and 657323.3.peg.27) or 657323.3.peg.781

161. Lysophospholipase L2 (2-acylglycerophosphoglycerol, n-C14:1)
   2-Acyl-sn-glycero-3-phosphoglycerol (n-C14:1) + H2O → Glycerophosphoglycerol + H+ + tetradecenoate (n-C14:1)  (cytosol)
   Genes: 657323.3.peg.1110 or (657323.3.peg.26 and 657323.3.peg.27) or 657323.3.peg.781

162. Lysophospholipase L2 (2-acylglycerophosphoglycerol, n-C16:0)
   2-Acyl-sn-glycero-3-phosphoglycerol (n-C16:0) + H2O → Glycerophosphoglycerol + H+ + Hexadecanoate (n-C16:0)  (cytosol)
   Genes: 657323.3.peg.1110 or (657323.3.peg.26 and 657323.3.peg.27) or 657323.3.peg.781

163. Lysophospholipase L2 (2-acylglycerophosphoglycerol, n-C16:1)
   2-Acyl-sn-glycero-3-phosphoglycerol (n-C16:1) + H2O → Glycerophosphoglycerol + H+ + Hexadecenoate (n-C16:1)  (cytosol)
   Genes: 657323.3.peg.1110 or (657323.3.peg.26 and 657323.3.peg.27) or 657323.3.peg.781

164. Lysophospholipase L2 (2-acylglycerophosphoglycerol, n-C18:0)
   2-Acyl-sn-glycero-3-phosphoglycerol (n-C18:0) + H2O → Glycerophosphoglycerol + H+ + octadecanoate (n-C18:0)  (cytosol)
   Genes: 657323.3.peg.1110 or (657323.3.peg.26 and 657323.3.peg.27) or 657323.3.peg.781

165. Lysophospholipase L2 (2-acylglycerophosphoglycerol, n-C18:1)
   2-Acyl-sn-glycero-3-phosphoglycerol (n-C18:1) + H2O → Glycerophosphoglycerol + H+ + octadecenoate (n-C18:1)  (cytosol)
   Genes: 657323.3.peg.1110 or (657323.3.peg.26 and 657323.3.peg.27) or 657323.3.peg.781

Subsystem: Glycerophospholipid metabolism